Threonine and Lysine Metabolism in an organism or community that the file does not name
Subsystem of SRR9220794.asm1 (Gibbons-Lab/2021_microbiome_course_data), a genome-scale metabolic model of an organism or community that the file does not name. It holds 18 reactions and 31 genes.
The model file names no subsystems; reactions are grouped by the subsystem or pathway that their identifiers have in BiGG, VMH, KEGG or MetaCyc, so a group may be only a fragment of its pathway.

1. Aminopropanol dehydrogenase reversible (APPLDHr), EC 1.1.1.75, 2.3.1.37
   Aminoacetone + H+ + Nicotinamide adenine dinucleotide - reduced <-> 1-Aminopropan-2-ol + Nicotinamide adenine dinucleotide  (cytosol)
   Genes: k141_4_51

2. Aspartate kinase (ASPK), EC 2.7.2.4
   L-Aspartate + ATP <-> 4-Phospho-L-aspartate + ADP  (cytosol)
   Genes: k141_161_8 or k141_258_1 or k141_4_44

3. Aspartate-semialdehyde dehydrogenase (ASAD), EC 1.2.1.11
   L-Aspartate 4-semialdehyde + Nicotinamide adenine dinucleotide phosphate + Phosphate <-> 4-Phospho-L-aspartate + H+ + Nicotinamide adenine dinucleotide phosphate - reduced  (cytosol)
   Genes: k141_132_134 or k141_196_92

4. L-allo-threonine dehydrogenase (ATHRDHr), EC 1.1.1.381
   L-Allo-threonine + Nicotinamide adenine dinucleotide phosphate <-> L-2-Amino-3-oxobutanoate + H+ + Nicotinamide adenine dinucleotide phosphate - reduced  (cytosol)
   Genes: k141_217_36

5. Homoserine dehydrogenase (NADPH) (HSDy), EC 1.1.1.3
   L-Homoserine + Nicotinamide adenine dinucleotide phosphate <-> L-Aspartate 4-semialdehyde + H+ + Nicotinamide adenine dinucleotide phosphate - reduced  (cytosol)
   Genes: k141_161_8 or k141_4_44

6. Dihydrodipicolinate synthase (DHDPS)
   L-Aspartate 4-semialdehyde + Pyruvate -> 2,3-Dihydrodipicolinate + 2 H2O + H+  (cytosol)
   Genes: k141_145_21

7. Dihydrodipicolinate reductase (NADPH) (DHDPRy), EC 1.3.1.26
   2,3-Dihydrodipicolinate + H+ + Nicotinamide adenine dinucleotide phosphate - reduced -> Nicotinamide adenine dinucleotide phosphate + 2,3,4,5-Tetrahydrodipicolinate  (cytosol)
   Genes: k141_311_80

8. Tetrahydrodipicolinate succinylase (THDPS), EC 2.3.1.117
   H2O + Succinyl-CoA + 2,3,4,5-Tetrahydrodipicolinate -> Coenzyme A + N-Succinyl-2-L-amino-6-oxoheptanedioate  (cytosol)
   Genes: k141_260_3 or k141_30_31

9. Succinyldiaminopimelate transaminase (SDPTA), EC 2.6.1.17
   2-Oxoglutarate + N-Succinyl-LL-2,6-diaminoheptanedioate <-> L-Glutamate + N-Succinyl-2-L-amino-6-oxoheptanedioate  (cytosol)
   Genes: k141_152_4 or k141_196_22 or k141_1_28 or k141_206_27 or k141_280_53 or k141_42_2 or k141_58_5 or k141_61_56

10. Homoserine kinase (HSK), EC 2.7.1.39
   ATP + L-Homoserine -> ADP + H+ + O-Phospho-L-homoserine  (cytosol)
   Genes: k141_161_7

11. Threonine synthase (THRS), EC 4.2.3.1
   H2O + O-Phospho-L-homoserine -> Phosphate + L-Threonine  (cytosol)
   Genes: k141_161_6

12. Threonine aldolase (THRA), EC 4.1.2.48, 4.1.2.5
   L-Threonine -> Acetaldehyde + Glycine  (cytosol)
   Genes: k141_296_32 or k141_305_127

13. Phospho-L-threonine phosphatase (periplasmic) (PTHRpp), EC 3.1.3
   H2O + L-Threonine O-3-phosphate -> Phosphate + L-Threonine  (periplasm)
   Genes: k141_257_35 or k141_67_17

14. Succinyl-diaminopimelate desuccinylase (SDPDS), EC 3.5.1.18
   H2O + N-Succinyl-LL-2,6-diaminoheptanedioate -> LL-2,6-Diaminoheptanedioate + Succinate  (cytosol)
   Genes: k141_145_13

15. Diaminopimelate epimerase (DAPE), EC 5.1.1.7
   LL-2,6-Diaminoheptanedioate <-> Meso-2,6-Diaminoheptanedioate  (cytosol)
   Genes: k141_77_43

16. Diaminopimelate decarboxylase (DAPDC), EC 4.1.1.20
   Meso-2,6-Diaminoheptanedioate + H+ -> CO2 + L-Lysine  (cytosol)
   Genes: k141_287_35

17. Lysine decarboxylase (LYSDC), EC 4.1.1.18
   H+ + L-Lysine -> 1,5-Diaminopentane + CO2  (cytosol)
   Genes: k141_107_1 or k141_41_69 or k141_41_83

18. L-allo-Threonine Aldolase (THRA2)
   L-Allo-threonine -> Acetaldehyde + Glycine  (cytosol)
   Genes: k141_296_32 or k141_305_127